Pathway: Fatty acid degradation - Methanosarcina siciliae T4/M
KEGG pathway msw00071
Organism: Methanosarcina siciliae T4/M (Prokaryotes > Archaea > Methanobacteriota > Methanosarcina)
Derived from the reference map by orthology, which does not show that the pathway is active here.
Class: Metabolism > Lipid metabolism

## Reactions
- 3-Oxohexanoyl-CoA <=> Butanoyl-CoA + Acetyl-CoA. Acetyl-CoA + Butanoyl-CoA <=> CoA + 3-Oxohexanoyl-CoA (R01177, EC 2.3.1.9). Catalysed by acetyl-CoA C-acetyltransferase: MSSIT_3384.
- Acetoacetyl-CoA <=> Acetyl-CoA. 2 Acetyl-CoA <=> CoA + Acetoacetyl-CoA (R00238, EC 2.3.1.9). Catalysed by acetyl-CoA C-acetyltransferase: MSSIT_3384.
